# Metabolic pathways - Cebus imitator (Panamanian white-faced capuchin) (part 3 of 15)
KEGG pathway cimi01100
Organism: Cebus imitator (Panamanian white-faced capuchin) (Eukaryotes > Animals > Mammals > Primates)
The steps and any description are KEGG's general ones. This genome's genes are matched to them by orthology.

Lysine degradation, lysine => saccharopine => acetoacetyl-CoA (module M00032, complete in this genome)
Step 8: From the product of step 6: Glutaryl-CoA <=> Crotonoyl-CoA. Glutaryl-CoA + Electron-transferring flavoprotein <=> Crotonoyl-CoA + Reduced electron-transferring flavoprotein + CO2 (R02488, EC 1.3.8.6). Catalysed by glutaryl-CoA dehydrogenase: GCDH (108282033).
Step 9: Crotonoyl-CoA <=> (S)-3-Hydroxybutanoyl-CoA. Reaction R03026 (ECHS1, EHHADH, HADHA), as in step 26 of module M00087.
Step 10: (S)-3-Hydroxybutanoyl-CoA <=> Acetoacetyl-CoA. Reaction R01975 (HADH, EHHADH), as in step 27 of module M00087.

C19-Steroid hormone biosynthesis (androgen backdoor pathway), pregnenolone => androsterone => dihydrotestosterone (module M00977, complete in this genome)
Step 1: Pregnenolone <=> 17alpha-Hydroxypregnenolone. Pregnenolone + [Reduced NADPH---hemoprotein reductase] + Oxygen <=> 17alpha-Hydroxypregnenolone + [Oxidized NADPH---hemoprotein reductase] + H2O (R03783, EC 1.14.14.19). Catalysed by steroid 17alpha-monooxygenase / 17alpha-hydroxyprogesterone deacetylase: CYP17A1 (108306253).
Step 2: 17alpha-Hydroxypregnenolone <=> 17alpha-Hydroxyprogesterone. 17alpha-Hydroxypregnenolone + NAD+ <=> 17alpha-Hydroxyprogesterone + NADH + H+ (R03327, EC 1.1.1.145, 5.3.3.1). Catalysed by 3beta-hydroxy-Delta5-steroid dehydrogenase / steroid Delta-isomerase: 108297130, 108301104.
Step 3: 17alpha-Hydroxyprogesterone <=> 5alpha-Pregnan-17alpha-ol-3,20-dione. 5alpha-Pregnan-17alpha-ol-3,20-dione + NADP+ <=> 17alpha-Hydroxyprogesterone + NADPH + H+ (R13215, EC 1.3.1.22). Catalysed by 3-oxo-5-alpha-steroid 4-dehydrogenase 1: SRD5A1 (108316246).
Step 4: 5alpha-Pregnan-17alpha-ol-3,20-dione <=> 5alpha-Pregnane-3alpha,17alpha-diol-20-one. 5alpha-Pregnan-17alpha-ol-3,20-dione + NADH + H+ <=> 5alpha-Pregnane-3alpha,17alpha-diol-20-one + NAD+ (R13216, EC 1.1.1.239, 1.1.1.357). Catalysed by 3alpha-hydroxysteroid 3-dehydrogenase / chlordecone reductase: AKR1C4, 108292325; 17beta-estradiol 17-dehydrogenase / all-trans-retinol dehydrogenase (NAD+) / 3alpha(17beta)-hydroxysteroid dehydrogenase (NAD+): HSD17B6 (108309703). Alternatively: 5alpha-Pregnan-17alpha-ol-3,20-dione + NADPH + H+ <=> 5alpha-Pregnane-3alpha,17alpha-diol-20-one + NADP+ (R13217, EC 1.1.1.357). Catalysed by 3alpha-hydroxysteroid 3-dehydrogenase / chlordecone reductase: AKR1C4, 108292325.
Step 5: 5alpha-Pregnane-3alpha,17alpha-diol-20-one <=> Androsterone. 5alpha-Pregnane-3alpha,17alpha-diol-20-one + [Reduced NADPH---hemoprotein reductase] + Oxygen <=> Androsterone + Acetate + [Oxidized NADPH---hemoprotein reductase] + H2O (R13218, EC 1.14.14.32). Catalysed by steroid 17alpha-monooxygenase / 17alpha-hydroxyprogesterone deacetylase: CYP17A1.
Step 6: Androsterone <=> Androstan-3alpha,17beta-diol. Androstan-3alpha,17beta-diol + NAD+ <=> Androsterone + NADH + H+ (R13039, EC 1.1.1.51, 1.1.1.-). Catalysed by aldo-keto reductase family 1 member C3: 108285106, 108292323, 108292357; hydroxysteroid 17beta dehydrogenase 11: 108315681. Alternatively: Androsterone + NADPH + H+ <=> Androstan-3alpha,17beta-diol + NADP+ (R13219, EC 1.1.1.51, 1.1.1.64). Catalysed by aldo-keto reductase family 1 member C3: 108285106, 108292323, 108292357; testosterone 17beta-dehydrogenase (NADP+): HSD17B3 (108317026).
Step 7: Androstan-3alpha,17beta-diol <=> Dihydrotestosterone. Androstan-3alpha,17beta-diol + NAD+ <=> Dihydrotestosterone + NADH + H+ (R04330, EC 1.1.1.239, 1.1.1.-). Catalysed by 17beta-estradiol 17-dehydrogenase / all-trans-retinol dehydrogenase (NAD+) / 3alpha(17beta)-hydroxysteroid dehydrogenase (NAD+): HSD17B6; 11-cis-retinol dehydrogenase / 3alpha-hydroxysteroid dehydrogenase: RDH5 (108296819); retinol dehydrogenase / 3alpha-hydroxysteroid dehydrogenase: DHRS9 (108295277). Alternatively: Androstan-3alpha,17beta-diol + NADP+ <=> Dihydrotestosterone + NADPH + H+ (R08963, EC 1.1.1.357, 1.1.1.50). Catalysed by 3alpha-hydroxysteroid 3-dehydrogenase / chlordecone reductase: AKR1C4, 108292325.

Methionine salvage pathway (module M00034, complete in this genome)
Step 1: L-Methionine <=> S-Adenosyl-L-methionine. Orthophosphate + Diphosphate + S-Adenosyl-L-methionine <=> ATP + L-Methionine + H2O (R00177, EC 2.5.1.6). Catalysed by S-adenosylmethionine synthetase: MAT1A (108281519), MAT2A (108295704), MAT2B (108308572).
Step 2: S-Adenosyl-L-methionine <=> S-Adenosylmethioninamine. S-Adenosyl-L-methionine + H+ <=> S-Adenosylmethioninamine + CO2 (R00178, EC 4.1.1.50). Catalysed by S-adenosylmethionine decarboxylase: AMD1 (108281803), 108289352.
Step 3: S-Adenosylmethioninamine <=> 5'-Methylthioadenosine. S-Adenosylmethioninamine + Putrescine <=> 5'-Methylthioadenosine + Spermidine (R01920, EC 2.5.1.16). Catalysed by spermidine synthase: SRM (108286294).
Step 4: 5'-Methylthioadenosine <=> 5-Methylthio-D-ribose. Reaction R01401. No gene is listed for this step.
Step 5: 5-Methylthio-D-ribose <=> S-Methyl-5-thio-D-ribose 1-phosphate. Reaction R04143. No gene is listed for this step.
  Alternative to steps 4-5: 5'-Methylthioadenosine <=> S-Methyl-5-thio-D-ribose 1-phosphate. 5'-Methylthioadenosine + Orthophosphate <=> Adenine + S-Methyl-5-thio-D-ribose 1-phosphate (R01402, EC 2.4.2.28). Catalysed by 5'-methylthioadenosine phosphorylase: MTAP (108316283); purine-nucleoside/S-methyl-5'-thioadenosine phosphorylase / adenosine deaminase: LACC1 (108309675).
Step 6: S-Methyl-5-thio-D-ribose 1-phosphate <=> S-Methyl-5-thio-D-ribulose 1-phosphate (R04420, EC 5.3.1.23). Catalysed by methylthioribose-1-phosphate isomerase: MRI1 (108281956), 108318169.
Step 7: S-Methyl-5-thio-D-ribulose 1-phosphate <=> 2,3-Diketo-5-methylthiopentyl-1-phosphate. S-Methyl-5-thio-D-ribulose 1-phosphate <=> 2,3-Diketo-5-methylthiopentyl-1-phosphate + H2O (R07392, EC 4.2.1.109). Catalysed by methylthioribulose-1-phosphate dehydratase: APIP (108305767).
Step 8: 2,3-Diketo-5-methylthiopentyl-1-phosphate <=> 2-Hydroxy-3-keto-5-methylthiopentenyl-1-phosphate. Reaction R07393. No gene is listed for this step.
Step 9: 2-Hydroxy-3-keto-5-methylthiopentenyl-1-phosphate <=> 1,2-Dihydroxy-5-(methylthio)pent-1-en-3-one. Reaction R07394. No gene is listed for this step.
  Alternative to steps 8-9: 2,3-Diketo-5-methylthiopentyl-1-phosphate <=> 1,2-Dihydroxy-5-(methylthio)pent-1-en-3-one. 2,3-Diketo-5-methylthiopentyl-1-phosphate + H2O <=> 1,2-Dihydroxy-5-(methylthio)pent-1-en-3-one + Orthophosphate (R07395, EC 3.1.3.77). Catalysed by enolase-phosphatase E1: ENOPH1 (108305546), 108307821.
Step 10: 1,2-Dihydroxy-5-(methylthio)pent-1-en-3-one <=> 4-Methylthio-2-oxobutanoic acid. 1,2-Dihydroxy-5-(methylthio)pent-1-en-3-one + Oxygen <=> 4-Methylthio-2-oxobutanoic acid + Formate (R07364, EC 1.13.11.54). Catalysed by 1,2-dihydroxy-3-keto-5-methylthiopentene dioxygenase: ADI1 (108313553).
Step 11: 4-Methylthio-2-oxobutanoic acid <=> L-Methionine. 4-Methylthio-2-oxobutanoic acid + L-Glutamate <=> L-Methionine + 2-Oxoglutarate (R07396, EC 2.6.1.5). Catalysed by tyrosine aminotransferase: TAT (108311662).

Leucine degradation, leucine => acetoacetate + acetyl-CoA (module M00036, complete in this genome)
Step 1: L-Leucine <=> 4-Methyl-2-oxopentanoate. L-Leucine + 2-Oxoglutarate <=> 4-Methyl-2-oxopentanoate + L-Glutamate (R01090, EC 2.6.1.42). Catalysed by branched-chain amino acid aminotransferase: BCAT2 (108283898), BCAT1 (108300268).
Step 2: 4-Methyl-2-oxopentanoate + Enzyme N6-(lipoyl)lysine => [Dihydrolipoyllysine-residue (2-methylpropanoyl)transferase] S-(3-methylbutanoyl)dihydrolipoyllysine. 4-Methyl-2-oxopentanoate + Thiamin diphosphate <=> 3-Methyl-1-hydroxybutyl-ThPP + CO2 (R07601, EC 1.2.4.4). Catalysed by 2-oxoisovalerate dehydrogenase E1 component subunit alpha: BCKDHA (108285657); 2-oxoisovalerate dehydrogenase E1 component subunit beta: BCKDHB (108309872). Then: 3-Methyl-1-hydroxybutyl-ThPP + Enzyme N6-(lipoyl)lysine <=> [Dihydrolipoyllysine-residue (2-methylpropanoyl)transferase] S-(3-methylbutanoyl)dihydrolipoyllysine + Thiamin diphosphate (R07602, EC 1.2.4.4). Catalysed by 2-oxoisovalerate dehydrogenase E1 component subunit alpha: BCKDHA; 2-oxoisovalerate dehydrogenase E1 component subunit beta: BCKDHB.
Step 3: [Dihydrolipoyllysine-residue (2-methylpropanoyl)transferase] S-(3-methylbutanoyl)dihydrolipoyllysine <=> 3-Methylbutanoyl-CoA + Enzyme N6-(dihydrolipoyl)lysine. 3-Methylbutanoyl-CoA + Enzyme N6-(dihydrolipoyl)lysine <=> CoA + [Dihydrolipoyllysine-residue (2-methylpropanoyl)transferase] S-(3-methylbutanoyl)dihydrolipoyllysine (R04097, EC 2.3.1.168). Catalysed by 2-oxoisovalerate dehydrogenase E2 component (dihydrolipoyl transacylase): DBT (108317278).
Step 4: Enzyme N6-(dihydrolipoyl)lysine <=> Enzyme N6-(lipoyl)lysine. Reaction R07618 (DLD), as in step 6 of module M00009.
Step 5: From the product of step 3: 3-Methylbutanoyl-CoA <=> 3-Methylcrotonyl-CoA. 3-Methylbutanoyl-CoA + FAD <=> 3-Methylcrotonyl-CoA + FADH2 (R04095, EC 1.3.8.4, 1.3.8.7). Catalysed by acyl-CoA dehydrogenase: ACADM; isovaleryl-CoA dehydrogenase: IVD (108306148).
Step 6: 3-Methylcrotonyl-CoA <=> 3-Methylglutaconyl-CoA. ATP + 3-Methylcrotonyl-CoA + HCO3- <=> ADP + Orthophosphate + 3-Methylglutaconyl-CoA (R04138, EC 6.4.1.4). Catalysed by 3-methylcrotonyl-CoA carboxylase alpha subunit: 108311040; 3-methylcrotonyl-CoA carboxylase beta subunit: MCCC2 (108303679).
Step 7: 3-Methylglutaconyl-CoA <=> (S)-3-Hydroxy-3-methylglutaryl-CoA. (S)-3-Hydroxy-3-methylglutaryl-CoA <=> 3-Methylglutaconyl-CoA + H2O (R02085, EC 4.2.1.18). Catalysed by methylglutaconyl-CoA hydratase: AUH (108304299).
Step 8: (S)-3-Hydroxy-3-methylglutaryl-CoA <=> Acetoacetate. (S)-3-Hydroxy-3-methylglutaryl-CoA <=> Acetyl-CoA + Acetoacetate (R01360, EC 4.1.3.4). Catalysed by hydroxymethylglutaryl-CoA lyase: HMGCL (108308650), HMGCLL1 (108314158).

Gluconeogenesis, oxaloacetate => fructose-6P (module M00003, complete in this genome)
Step 1: Oxaloacetate <=> Phosphoenolpyruvate. GTP + Oxaloacetate <=> GDP + Phosphoenolpyruvate + CO2 (R00431, EC 4.1.1.32). Catalysed by phosphoenolpyruvate carboxykinase (GTP): PCK1 (108309953), PCK2 (108315364). Alternatively: ITP + Oxaloacetate <=> IDP + Phosphoenolpyruvate + CO2 (R00726, EC 4.1.1.32). Catalysed by phosphoenolpyruvate carboxykinase (GTP): PCK1, PCK2.
Step 2: Phosphoenolpyruvate <=> 2-Phospho-D-glycerate. Reaction R00658 (ENO3, ENO1, ENO2, 108304672, 108305460, 108308302, ENO4), as in step 9 of module M00001.
Step 3: 2-Phospho-D-glycerate <=> 3-Phospho-D-glycerate. Reaction R01518 (PGAM1, PGAM2, BPGM), as in step 8 of module M00001.
Step 4: 3-Phospho-D-glycerate <=> 3-Phospho-D-glyceroyl phosphate. Reaction R01512 (PGK2, 108293395, PGK1), as in step 7 of module M00001.
Step 5: 3-Phospho-D-glyceroyl phosphate <=> D-Glyceraldehyde 3-phosphate. Reaction R01061 (108283505, 108283928, 108284719, 108285635, 108286633, 108287731, 108288673, 108294516, 108294965, 108296959, 108298477, 108302182, 108302748, 108303188, 108303600, 108306394, 108308212, 108308529, 108310464, 108311153, GAPDH, 108317723, GAPDHS), as in step 6 of module M00001.
Step 6: D-Glyceraldehyde 3-phosphate <=> Glycerone phosphate. Reaction R01015 (TPI1), as in step 5 of module M00001.
Step 7: Glycerone phosphate + D-Glyceraldehyde 3-phosphate <=> D-Fructose 1,6-bisphosphate. Reaction R01068 (ALDOA, 108299133, ALDOB, ALDOC), as in step 4 of module M00001.
Step 8: D-Fructose 1,6-bisphosphate <=> D-Fructose 6-phosphate. D-Fructose 1,6-bisphosphate + H2O <=> D-Fructose 6-phosphate + Orthophosphate (R00762, EC 3.1.3.11). Catalysed by fructose-1,6-bisphosphatase I: FBP2 (108317038), FBP1 (108317039).

Glucuronate pathway (uronate pathway) (module M00014, complete in this genome)
Step 1: UDP-glucose <=> UDP-glucuronate. UDP-glucose + H2O + 2 NAD+ <=> UDP-glucuronate + 2 NADH + 2 H+ (R00286, EC 1.1.1.22). Catalysed by UDPglucose 6-dehydrogenase: UGDH (108303436).
Step 2: UDP-glucuronate <=> beta-D-Glucuronoside. UDP-glucuronate + ROH <=> UDP + beta-D-Glucuronoside (R01383, EC 2.4.1.17). Catalysed by glucuronosyltransferase: UGT2A1 (108284779), 108284781, 108284782, 108284784, UGT2B17 (108294644), UGT2A3 (108294645), 108294646, 108310620, 108310640.
Step 3: beta-D-Glucuronoside <=> D-Glucuronate. H2O + beta-D-Glucuronoside <=> D-Glucuronate + Alcohol (R01478, EC 3.2.1.31). Catalysed by beta-glucuronidase: GUSB (108290019); klotho: KL (108310801).
Step 4: D-Glucuronate <=> L-Gulonate. L-Gulonate + NADP+ <=> D-Glucuronate + NADPH + H+ (R01481, EC 1.1.1.2). Catalysed by alcohol dehydrogenase (NADP+): AKR1A1 (108312757).
Step 5: L-Gulonate <=> 3-Dehydro-L-gulonate. L-Gulonate + NAD+ <=> 3-Dehydro-L-gulonate + NADH + H+ (R02640, EC 1.1.1.45). Catalysed by L-gulonate 3-dehydrogenase: CRYL1 (108317579).
Step 6: 3-Dehydro-L-gulonate <=> L-Xylulose. 3-Dehydro-L-gulonate <=> L-Xylulose + CO2 (R01905, EC 4.1.1.34). Catalysed by dehydro-L-gulonate decarboxylase: BKGD (108282459).
Step 7: L-Xylulose <=> Xylitol. Xylitol + NADP+ <=> L-Xylulose + NADPH + H+ (R01904, EC 1.1.1.10). Catalysed by L-xylulose reductase: DCXR (108301640).
Step 8: Xylitol <=> D-Xylulose. Xylitol + NAD+ <=> D-Xylulose + NADH + H+ (R01896, EC 1.1.1.14). Catalysed by L-iditol 2-dehydrogenase: SORD (108315966).
Step 9: D-Xylulose <=> D-Xylulose 5-phosphate. ATP + D-Xylulose <=> ADP + D-Xylulose 5-phosphate (R01639, EC 2.7.1.17). Catalysed by xylulokinase: XYLB (108289103).

N-glycan biosynthesis, complex type (module M00075, complete in this genome)
Step 1: (GlcNAc)3 (Man)5 (Asn)1 <=> (GlcNAc)3 (Man)3 (Asn)1. G00013 + 2 H2O <=> G00014 + 2 alpha-D-Mannose (R05984, EC 3.2.1.114). Catalysed by alpha-mannosidase II: MAN2A2 (108287585), MAN2A1 (108303398).
Step 2: (GlcNAc)3 (Man)3 (Asn)1 <=> (GlcNAc)4 (Man)3 (Asn)1. UDP-N-acetyl-D-glucosamine + G00014 <=> UDP + G00015 (R05985, EC 2.4.1.143). Catalysed by alpha-1,6-mannosyl-glycoprotein beta-1,2-N-acetylglucosaminyltransferase: MGAT2 (108287964).
Step 3: (GlcNAc)4 (Man)3 (Asn)1 <=> (GlcNAc)5 (Man)3 (Asn)1. UDP-N-acetyl-D-glucosamine + G00015 <=> UDP + G00019 (R05986, EC 2.4.1.144). Catalysed by beta-1,4-mannosyl-glycoprotein beta-1,4-N-acetylglucosaminyltransferase: MGAT3 (108315295).
Step 4: From the product of step 2: (GlcNAc)4 (Man)3 (Asn)1 <=> (GlcNAc)5 (Man)3 (Asn)1. UDP-N-acetyl-D-glucosamine + G00015 <=> UDP + G00020 (R05987, EC 2.4.1.145). Catalysed by alpha-1,3-mannosylglycoprotein beta-1,4-N-acetylglucosaminyltransferase A/B: MGAT4B (108295213), MGAT4A (108301017), MGAT4D (108308435).
Step 5: (GlcNAc)5 (Man)3 (Asn)1 <=> (GlcNAc)6 (Man)3 (Asn)1. UDP-N-acetyl-D-glucosamine + G00020 <=> UDP + G00021 (R05991, EC 2.4.1.155). Catalysed by alpha-1,3(6)-mannosylglycoprotein beta-1,6-N-acetyl-glucosaminyltransferase: MGAT5 (108309638); mannosyl alpha-1,6-glycoprotein beta-1,6-N-acetyl-glucosaminyltransferase, isozyme B: MGAT5B (108301777).
Step 6: (GlcNAc)6 (Man)3 (Asn)1 <=> (GlcNAc)7 (Man)3 (Asn)1. UDP-N-acetyl-D-glucosamine + G00021 <=> UDP + G00022 (R05992, EC 2.4.1.201). Catalysed by alpha-1,3-mannosylglycoprotein beta-1,4-N-acetylglucosaminyltransferase C: MGAT4C (108288055).
Step 7: From the product of step 2: (GlcNAc)4 (Man)3 (Asn)1 <=> Core fucose. GDP-L-fucose + G00015 <=> GDP + Core fucose (R05988, EC 2.4.1.68). Catalysed by glycoprotein 6-alpha-L-fucosyltransferase: FUT8 (108308258).
Step 8: Core fucose <=> (Gal)2 (GlcNAc)4 (LFuc)1 (Man)3 (Asn)1. 2 UDP-D-galactose + Core fucose <=> 2 UDP + G00017 (R05989, EC 2.4.1.38). Catalysed by beta-1,4-galactosyltransferase 1: B4GALT1 (108317680); beta-1,4-galactosyltransferase 2: B4GALT2 (108312712); beta-1,4-galactosyltransferase 3: B4GALT3 (108293591).
Step 9: (Gal)2 (GlcNAc)4 (LFuc)1 (Man)3 (Asn)1 <=> DS 3. 2 CMP-N-acetylneuraminate + G00017 <=> 2 CMP + DS 3 (R05990, EC 2.4.3.1). Catalysed by beta-galactoside alpha-2,6-sialyltransferase (sialyltransferase 1): ST6GAL1 (108318502).

Adenine ribonucleotide degradation, AMP => Urate (module M00958, complete in this genome)
Step 1: AMP <=> IMP. AMP + H2O <=> IMP + Ammonia (R00181, EC 3.5.4.6). Catalysed by AMP deaminase: AMPD2 (108283119), AMPD3 (108283753), AMPD1 (108301163).
Step 2: IMP <=> Inosine. IMP + H2O <=> Inosine + Orthophosphate (R01126, EC 3.1.3.5). Catalysed by 5'-nucleotidase: NT5DC4 (108281214), NT5C1A (108288853), NT5M (108293506), 108299138, NT5C1B (108302571), NT5C2 (108306248), NT5C (108309398); 5'-nucleotidase: NT5E (108290001).
Step 3: From the substrate of step 1: AMP <=> Adenosine. AMP + H2O <=> Adenosine + Orthophosphate (R00183, EC 3.1.3.5). Catalysed by 5'-nucleotidase: NT5DC4, NT5C1A, NT5M, 108299138, NT5C1B, NT5C2, NT5C; 5'-nucleotidase: NT5E.
Step 4: Adenosine <=> Inosine. Adenosine + H2O <=> Inosine + Ammonia (R01560, EC 3.5.4.4). Catalysed by adenosine deaminase: 108305454, ADA (108312990); purine-nucleoside/S-methyl-5'-thioadenosine phosphorylase / adenosine deaminase: LACC1; adenosine deaminase CECR1: ADA2 (108296192).
Step 5: Inosine <=> Hypoxanthine. Inosine + Orthophosphate <=> Hypoxanthine + alpha-D-Ribose 1-phosphate (R01863, EC 2.4.2.1). Catalysed by purine-nucleoside phosphorylase: PNP (108311933); purine-nucleoside/S-methyl-5'-thioadenosine phosphorylase / adenosine deaminase: LACC1.
Step 6: Hypoxanthine <=> Xanthine. Hypoxanthine + NAD+ + H2O <=> Xanthine + NADH + H+ (R01768, EC 1.17.1.4). Catalysed by xanthine dehydrogenase/oxidase: XDH (108284957). Alternatively: Hypoxanthine + Oxygen + H2O <=> Xanthine + Hydrogen peroxide (R01769, EC 1.17.3.2). Catalysed by xanthine dehydrogenase/oxidase: XDH.
Step 7: Xanthine <=> Urate. Xanthine + NAD+ + H2O <=> Urate + NADH + H+ (R02103, EC 1.17.1.4). Catalysed by xanthine dehydrogenase/oxidase: XDH. Alternatively: Xanthine + H2O + Oxygen <=> Urate + Hydrogen peroxide (R02107, EC 1.17.3.2). Catalysed by xanthine dehydrogenase/oxidase: XDH.

Deoxyribonucleotide biosynthesis, ADP/GDP/CDP/UDP => dATP/dGTP/dCTP/dUTP (module M00053, complete in this genome)
Step 1: ADP <=> dADP. dADP + Thioredoxin disulfide + H2O <=> Thioredoxin + ADP (R02017, EC 1.17.4.1). Catalysed by ribonucleoside-diphosphate reductase subunit M1: RRM1 (108307499); ribonucleoside-diphosphate reductase subunit M2: RRM2 (108302051), RRM2B (108304652).
Step 2: dADP <=> dATP. ATP + dADP <=> ADP + dATP (R01137, EC 2.7.4.6). Catalysed by nucleoside-diphosphate kinase: 108283302, 108284181, NME4 (108290858), NME3 (108291008), NME6 (108293790), NME7 (108308334), 108311244, 108312324.
Step 3: New starting compound: GDP <=> dGDP. dGDP + Thioredoxin disulfide + H2O <=> GDP + Thioredoxin (R02019, EC 1.17.4.1). Catalysed by ribonucleoside-diphosphate reductase subunit M1: RRM1; ribonucleoside-diphosphate reductase subunit M2: RRM2, RRM2B.
Step 4: dGDP <=> dGTP. ATP + dGDP <=> ADP + dGTP (R01857, EC 2.7.4.6). Catalysed by nucleoside-diphosphate kinase: 108283302, 108284181, NME4, NME3, NME6, NME7, 108311244, 108312324.
Step 5: New starting compound: CDP <=> dCDP. dCDP + Thioredoxin disulfide + H2O <=> Thioredoxin + CDP (R02024, EC 1.17.4.1). Catalysed by ribonucleoside-diphosphate reductase subunit M1: RRM1; ribonucleoside-diphosphate reductase subunit M2: RRM2, RRM2B.
Step 6: dCDP <=> dCTP. ATP + dCDP <=> ADP + dCTP (R02326, EC 2.7.4.6). Catalysed by nucleoside-diphosphate kinase: 108283302, 108284181, NME4, NME3, NME6, NME7, 108311244, 108312324.
Step 7: New starting compound: UDP <=> dUDP. dUDP + Thioredoxin disulfide + H2O <=> Thioredoxin + UDP (R02018, EC 1.17.4.1). Catalysed by ribonucleoside-diphosphate reductase subunit M1: RRM1; ribonucleoside-diphosphate reductase subunit M2: RRM2, RRM2B.
Step 8: dUDP <=> dUTP. ATP + dUDP <=> ADP + dUTP (R02331, EC 2.7.4.6). Catalysed by nucleoside-diphosphate kinase: 108283302, 108284181, NME4, NME3, NME6, NME7, 108311244, 108312324.

Heparan sulfate degradation (module M00078, complete in this genome)
Step 1: Heparan sulfate <=> (GlcA)2 (GlcN)1 (GlcNAc)1 (LIdoA)1 (S)4. Heparan sulfate + H2O <=> Heparan sulfate + G13034 (R07811, EC 3.2.1.166, 3.2.1.-). Catalysed by heparanase: HPSE (108305561); heparanase 2: HPSE2 (108285537).
Step 2: (GlcA)2 (GlcN)1 (GlcNAc)1 (LIdoA)1 (S)4 <=> (GlcA)2 (GlcN)1 (GlcNAc)1 (LIdoA)1 (S)3. G13034 + H2O <=> G13035 + Sulfate (R07812, EC 3.1.6.13). Catalysed by iduronate 2-sulfatase: IDS (108297164).
Step 3: (GlcA)2 (GlcN)1 (GlcNAc)1 (LIdoA)1 (S)3 <=> (GlcA)2 (GlcN)1 (GlcNAc)1 (S)3. G13035 + H2O <=> G13036 + L-Iduronic acid (R07813, EC 3.2.1.76). Catalysed by L-iduronidase: IDUA (108311550).
Step 4: (GlcA)2 (GlcN)1 (GlcNAc)1 (S)3 <=> (GlcA)2 (GlcN)1 (GlcNAc)1 (S)2. G13036 + H2O <=> G13037 + Sulfate (R07814, EC 3.10.1.1). Catalysed by N-sulfoglucosamine sulfohydrolase: SGSH (108301712).
Step 5: (GlcA)2 (GlcN)1 (GlcNAc)1 (S)2 <=> (GlcA)2 (GlcNAc)2 (S)2. Acetyl-CoA + G13037 <=> CoA + G13038 (R07815, EC 2.3.1.78). Catalysed by heparan-alpha-glucosaminide N-acetyltransferase: HGSNAT (108316202).
Step 6: (GlcA)2 (GlcNAc)2 (S)2 <=> (GlcA)2 (GlcNAc)1 (S)2. G13038 + H2O <=> G13039 + N-Acetyl-D-glucosamine (R07816, EC 3.2.1.50). Catalysed by alpha-N-acetylglucosaminidase: NAGLU (108289818).
Step 7: (GlcA)2 (GlcNAc)1 (S)2 <=> (GlcA)2 (GlcNAc)1 (S)1. Reaction R07817. No gene is listed for this step.
Step 8: (GlcA)2 (GlcNAc)1 (S)1 <=> (GlcA)1 (GlcNAc)1 (S)1. G13040 + H2O <=> G09660 + D-Glucuronate (R07818, EC 3.2.1.31). Catalysed by beta-glucuronidase: GUSB.
Step 9: (GlcA)1 (GlcNAc)1 (S)1 <=> (GlcA)1 (GlcNAc)1. G09660 + H2O <=> G02632 + Sulfate (R07819, EC 3.1.6.14). Catalysed by N-acetylglucosamine-6-sulfatase: GNS (108288396).

beta-Oxidation, peroxisome, VLCFA (module M00861, complete in this genome)
Step 1: (6Z,9Z,12Z,15Z,18Z,21Z)-Tetracosahexaenoyl-CoA => (2E,6Z,9Z,12Z,15Z,18Z,21Z)-Tetracosaheptaenoyl-CoA. (6Z,9Z,12Z,15Z,18Z,21Z)-Tetracosahexaenoyl-CoA + Oxygen <=> (2E,6Z,9Z,12Z,15Z,18Z,21Z)-Tetracosaheptaenoyl-CoA + Hydrogen peroxide (R07934, EC 1.3.3.6). Catalysed by acyl-CoA oxidase: ACOX1, ACOX3.
Step 2: (2E,6Z,9Z,12Z,15Z,18Z,21Z)-Tetracosaheptaenoyl-CoA => (3R,6Z,9Z,12Z,15Z,18Z,21Z)-3-Hydroxytetracosahexaenoyl-CoA. (3R,6Z,9Z,12Z,15Z,18Z,21Z)-3-Hydroxytetracosahexaenoyl-CoA <=> (2E,6Z,9Z,12Z,15Z,18Z,21Z)-Tetracosaheptaenoyl-CoA + H2O (R07935, EC 4.2.1.119). Catalysed by (3R)-3-hydroxyacyl-CoA dehydrogenase / 3a,7a,12a-trihydroxy-5b-cholest-24-enoyl-CoA hydratase / enoyl-CoA hydratase 2: HSD17B4.
Step 3: (3R,6Z,9Z,12Z,15Z,18Z,21Z)-3-Hydroxytetracosahexaenoyl-CoA => (6Z,9Z,12Z,15Z,18Z,21Z)-3-Oxotetracosahexaenoyl-CoA. (3R,6Z,9Z,12Z,15Z,18Z,21Z)-3-Hydroxytetracosahexaenoyl-CoA + NAD+ <=> (6Z,9Z,12Z,15Z,18Z,21Z)-3-Oxotetracosahexaenoyl-CoA + NADH + H+ (R07936, EC 1.1.1.-). Catalysed by (3R)-3-hydroxyacyl-CoA dehydrogenase / 3a,7a,12a-trihydroxy-5b-cholest-24-enoyl-CoA hydratase / enoyl-CoA hydratase 2: HSD17B4.
Step 4: (6Z,9Z,12Z,15Z,18Z,21Z)-3-Oxotetracosahexaenoyl-CoA => (4Z,7Z,10Z,13Z,16Z,19Z)-Docosahexaenoyl-CoA. (4Z,7Z,10Z,13Z,16Z,19Z)-Docosahexaenoyl-CoA + Acetyl-CoA <=> CoA + (6Z,9Z,12Z,15Z,18Z,21Z)-3-Oxotetracosahexaenoyl-CoA (R07937, EC 2.3.1.16, 2.3.1.176). Catalysed by acetyl-CoA acyltransferase 1: ACAA1; sterol carrier protein 2: SCP2.
Step 5: New starting compound: (6Z,9Z,12Z,15Z,18Z)-Tetracosapentaenoyl-CoA => (2E,6Z,9Z,12Z,15Z,18Z)-Tetracosahexaenoyl-CoA. (6Z,9Z,12Z,15Z,18Z)-Tetracosapentaenoyl-CoA + Oxygen <=> (2E,6Z,9Z,12Z,15Z,18Z)-Tetracosahexaenoyl-CoA + Hydrogen peroxide (R07950, EC 1.3.3.6). Catalysed by acyl-CoA oxidase: ACOX1, ACOX3.
Step 6: (2E,6Z,9Z,12Z,15Z,18Z)-Tetracosahexaenoyl-CoA => (3R,6Z,9Z,12Z,15Z,18Z)-3-Hydroxytetracosapentaenoyl-CoA. (3R,6Z,9Z,12Z,15Z,18Z)-3-Hydroxytetracosapentaenoyl-CoA <=> (2E,6Z,9Z,12Z,15Z,18Z)-Tetracosahexaenoyl-CoA + H2O (R07951, EC 4.2.1.119). Catalysed by (3R)-3-hydroxyacyl-CoA dehydrogenase / 3a,7a,12a-trihydroxy-5b-cholest-24-enoyl-CoA hydratase / enoyl-CoA hydratase 2: HSD17B4.
Step 7: (3R,6Z,9Z,12Z,15Z,18Z)-3-Hydroxytetracosapentaenoyl-CoA => (6Z,9Z,12Z,15Z,18Z)-3-Oxotetracosapentaenoyl-CoA. (3R,6Z,9Z,12Z,15Z,18Z)-3-Hydroxytetracosapentaenoyl-CoA + NAD+ <=> (6Z,9Z,12Z,15Z,18Z)-3-Oxotetracosapentaenoyl-CoA + NADH + H+ (R07952, EC 1.1.1.-). Catalysed by (3R)-3-hydroxyacyl-CoA dehydrogenase / 3a,7a,12a-trihydroxy-5b-cholest-24-enoyl-CoA hydratase / enoyl-CoA hydratase 2: HSD17B4.
Step 8: (6Z,9Z,12Z,15Z,18Z)-3-Oxotetracosapentaenoyl-CoA => (4Z,7Z,10Z,13Z,16Z)-Docosapentaenoyl-CoA. (4Z,7Z,10Z,13Z,16Z)-Docosapentaenoyl-CoA + Acetyl-CoA <=> CoA + (6Z,9Z,12Z,15Z,18Z)-3-Oxotetracosapentaenoyl-CoA (R07953, EC 2.3.1.16, 2.3.1.176). Catalysed by acetyl-CoA acyltransferase 1: ACAA1; sterol carrier protein 2: SCP2.

Heme biosynthesis, animals and fungi, glycine => heme (module M00868, complete in this genome)
Step 1: Glycine <=> 5-Aminolevulinate. Succinyl-CoA + Glycine <=> 5-Aminolevulinate + CoA + CO2 (R00830, EC 2.3.1.37). Catalysed by 5-aminolevulinate synthase: ALAS2 (108296996), ALAS1 (108304237).
Step 2: 5-Aminolevulinate <=> Porphobilinogen. 2 5-Aminolevulinate <=> Porphobilinogen + 2 H2O (R00036, EC 4.2.1.24). Catalysed by porphobilinogen synthase: ALAD (108305604).
Step 3: Porphobilinogen <=> Hydroxymethylbilane. 4 Porphobilinogen + H2O <=> Hydroxymethylbilane + 4 Ammonia (R00084, EC 2.5.1.61). Catalysed by hydroxymethylbilane synthase: HMBS (108300630).
Step 4: Hydroxymethylbilane <=> Uroporphyrinogen III. Hydroxymethylbilane <=> Uroporphyrinogen III + H2O (R03165, EC 4.2.1.75). Catalysed by uroporphyrinogen-III synthase: UROS (108310770).
Step 5: Uroporphyrinogen III <=> Coproporphyrinogen III. Uroporphyrinogen III <=> Coproporphyrinogen III + 4 CO2 (R03197, EC 4.1.1.37). Catalysed by uroporphyrinogen decarboxylase: UROD (108312745).
Step 6: Coproporphyrinogen III <=> Protoporphyrinogen IX. Coproporphyrinogen III + Oxygen <=> Protoporphyrinogen IX + 2 CO2 + 2 H2O (R03220, EC 1.3.3.3). Catalysed by coproporphyrinogen III oxidase: CPOX (108287774).
Step 7: Protoporphyrinogen IX <=> Protoporphyrin. Protoporphyrinogen IX + 3 Oxygen <=> Protoporphyrin + 3 Hydrogen peroxide (R03222, EC 1.3.3.4). Catalysed by protoporphyrinogen/coproporphyrinogen III oxidase: 108289058, PPOX (108293590).
Step 8: Protoporphyrin <=> Heme. Protoporphyrin + Fe2+ <=> Heme + 2 H+ (R00310, EC 4.98.1.1). Catalysed by protoporphyrin/coproporphyrin ferrochelatase: FECH (108304555).

NAD biosynthesis, tryptophan => quinolinate => NAD (module M00912, complete in this genome)
Step 1: L-Tryptophan <=> L-Formylkynurenine. L-Tryptophan + Oxygen <=> L-Formylkynurenine (R00678, EC 1.13.11.11, 1.13.11.52). Catalysed by tryptophan 2,3-dioxygenase: TDO2 (108302432); indoleamine 2,3-dioxygenase: IDO1 (108310239), IDO2 (108310249).
Step 2: L-Formylkynurenine <=> L-Kynurenine. L-Formylkynurenine + H2O <=> Formate + L-Kynurenine (R01959, EC 3.5.1.9). Catalysed by arylformamidase: AFMID (108301750).
Step 3: L-Kynurenine <=> 3-Hydroxy-L-kynurenine. L-Kynurenine + Oxygen + NADPH + H+ <=> 3-Hydroxy-L-kynurenine + NADP+ + H2O (R01960, EC 1.14.13.9). Catalysed by kynurenine 3-monooxygenase: KMO (108306958).
Step 4: 3-Hydroxy-L-kynurenine <=> 3-Hydroxyanthranilate. 3-Hydroxy-L-kynurenine + H2O <=> 3-Hydroxyanthranilate + L-Alanine (R02668, EC 3.7.1.3). Catalysed by kynureninase: KYNU (108300462).
Step 5: 3-Hydroxyanthranilate <=> 2-Amino-3-carboxymuconate semialdehyde. 3-Hydroxyanthranilate + Oxygen <=> 2-Amino-3-carboxymuconate semialdehyde (R02665, EC 1.13.11.6). Catalysed by 3-hydroxyanthranilate 3,4-dioxygenase: HAAO (108315507).
Step 6: 2-Amino-3-carboxymuconate semialdehyde <=> Quinolinate. Quinolinate + H2O <=> 2-Amino-3-carboxymuconate semialdehyde (R04293). Non-enzymatic.
Step 7: Quinolinate <=> Nicotinate D-ribonucleotide. Nicotinate D-ribonucleotide + Diphosphate + CO2 <=> Quinolinate + 5-Phospho-alpha-D-ribose 1-diphosphate (R03348, EC 2.4.2.19). Catalysed by nicotinate-nucleotide pyrophosphorylase (carboxylating): QPRT (108296679).
Step 8: Nicotinate D-ribonucleotide <=> Deamino-NAD+. ATP + Nicotinate D-ribonucleotide <=> Diphosphate + Deamino-NAD+ (R03005, EC 2.7.7.1, 2.7.7.18). Catalysed by nicotinamide mononucleotide adenylyltransferase: NMNAT1 (108286118), NMNAT3 (108300800), NMNAT2 (108301357).
Step 9: Deamino-NAD+ <=> NAD+. ATP + Deamino-NAD+ + L-Glutamine + H2O <=> AMP + Diphosphate + NAD+ + L-Glutamate (R00257, EC 6.3.5.1). Catalysed by NAD+ synthase (glutamine-hydrolysing): NADSYN1 (108294120).

Ubiquinone biosynthesis, eukaryotes, 4-hydroxybenzoate + polyprenyl-PP => ubiquinone (module M00128, complete in this genome)
Step 1: 4-Hydroxybenzoate + all-trans-Polyprenyl diphosphate <=> 4-Hydroxy-3-polyprenylbenzoate. all-trans-Polyprenyl diphosphate + 4-Hydroxybenzoate <=> 4-Hydroxy-3-polyprenylbenzoate + Diphosphate (R05000, EC 2.5.1.39). Catalysed by 4-hydroxybenzoate polyprenyltransferase: COQ2 (108305559).
Step 2: 4-Hydroxy-3-polyprenylbenzoate <=> 3,4-Dihydroxy-5-polyprenylbenzoate. 4-Hydroxy-3-polyprenylbenzoate + 2 Reduced [2Fe-2S] ferredoxin + Oxygen + 2 H+ <=> 3,4-Dihydroxy-5-polyprenylbenzoate + 2 Oxidized [2Fe-2S] ferredoxin + H2O (R08770, EC 1.14.15.45). Catalysed by 4-hydroxy-3-polyprenylbenzoate 5-hydroxylase / 2-methoxy-6-polyprenylphenol 4-hydroxylase: COQ6 (108304474).
